AGORA 1.03 Lactobacillus johnsonii NCC 533: Bile acid metabolism
Organism: Lactobacillus johnsonii NCC 533
4 reactions and 3 genes.

1. Glycochenodeoxycholate hydrolysis by bile salt hydrolase (EC 3.5.1.24)
   glycochenodeoxycholate + Water => chenodeoxycholate + Glycine + proton  (extracellular space)
   Genes: 257314.6.peg.1014 or 257314.6.peg.1226 or 257314.6.peg.60

2. Glycocholate hydrolysis by bile salt hydrolase (EC 3.5.1.24)
   glycocholate + Water => Cholate + Glycine + proton  (extracellular space)
   Genes: 257314.6.peg.1014 or 257314.6.peg.1226 or 257314.6.peg.60

3. Taurochenodeoxycholate hydrolysis by bile salt hydrolase (EC 3.5.1.24, EC 3.5.1.74)
   Water + taurochenodeoxycholate => chenodeoxycholate + proton + Taurine  (extracellular space)
   Genes: 257314.6.peg.1014 or 257314.6.peg.1226 or 257314.6.peg.60

4. Taurocholate hydrolysis by bile salt hydrolase (EC 3.5.1.24)
   Water + taurocholate => Cholate + proton + Taurine  (extracellular space)
   Genes: 257314.6.peg.1014 or 257314.6.peg.1226 or 257314.6.peg.60